One subsystem of EctoFastaAA_SEED_model (natJimenez/eukaryo_methods), a genome-scale metabolic model of an organism or community that the file does not name: 24 reactions and 25 genes.
The model file names no subsystems; reactions are grouped by the subsystem or pathway that their identifiers have in BiGG, VMH, KEGG or MetaCyc, so a group may be only a fragment of its pathway.

1. Isopentenyl-diphosphate delta3-delta2-isomerase, EC 5.3.3.2
   Isopentenyldiphosphate ⇌ DMAPP  (mitochondria_0)
   Genes: CBN79702.1 or CBJ48968.1

2. Dimethylallyl-diphosphate:isopentenyl-diphosphate, EC 2.5.1.1
   Isopentenyldiphosphate + DMAPP → PPi + H+ + Geranyldiphosphate  (mitochondria_0)
   Genes: CBN74415.1 or CBJ28364.1 or CBN78295.1 or CBN75787.1 or CBJ32938.1

3. trans trans Farnesyl diphosphate isopentenyl diphosphate farnesyltranstransferase m0, EC 2.5.1.29
   Isopentenyldiphosphate + Farnesyldiphosphate → PPi + H+ + Geranylgeranyl diphosphate  (mitochondria_0)
   Genes: (CBJ30993.1 or CBJ32173.1) or (CBN74415.1 or CBJ28364.1) or CBJ32173.1

4. trans trans Farnesyl diphosphate isopentenyl diphosphate farnesyltranstransferase r0, EC 2.5.1.29
   Isopentenyldiphosphate + Farnesyldiphosphate → PPi + H+ + Geranylgeranyl diphosphate  (endoplasmic_Reticulum_0)
   Genes: (CBJ32173.1 or CBJ30993.1) or (CBN74415.1 or CBJ28364.1) or CBJ32173.1

5. Mevalonate NADP plus oxidoreductase CoA acylating, EC 1.1.1.34
   2 NADPH + 2 H+ + HMG-CoA → 2 NADP + CoA + Mevalonic acid  (cytosol_0)
   Genes: CBJ27340.1 or CBJ26211.1 or CBN78172.1 or CBN75131.1 or CBN76037.1

6. ATP:(R)-mevalonate 5-phosphotransferase, EC 2.7.1.36
   ATP + Mevalonic acid → ADP + H+ + 5-phosphomevalonate  (cytosol_0)
   Genes: CBJ28319.1 or CBJ31763.1

7. ATP:(R)-5-phosphomevalonate phosphotransferase, EC 2.7.4.2
   ATP + H+ + 5-phosphomevalonate ⇌ ADP + 5-diphosphomevalonate  (cytosol_0)
   Genes: CBJ30062.1

8. ATP R 5 diphosphomevalonate carboxy lyase adding ATP isopentenyl diphosphate forming, EC 4.1.1.33
   ATP + 5-diphosphomevalonate → ADP + Phosphate + CO2 + Isopentenyldiphosphate  (cytosol_0)
   Genes: CBJ49074.1

9. Isopentenyl-diphosphate delta3-delta2-isomerase, EC 5.3.3.2
   Isopentenyldiphosphate ⇌ DMAPP  (cytosol_0)
   Genes: CBJ48968.1 or CBN79702.1

10. Dimethylallyl-diphosphate:isopentenyl-diphosphate, EC 2.5.1.1
   Isopentenyldiphosphate + DMAPP → PPi + H+ + Geranyldiphosphate  (cytosol_0)
   Genes: CBN74415.1 or CBN78295.1 or CBN75787.1 or CBJ32938.1 or CBJ28364.1

11. Geranyl-diphosphate:isopentenyl-diphosphate geranyltrans-transferase, EC 2.5.1.10
   Isopentenyldiphosphate + Geranyldiphosphate → PPi + H+ + Farnesyldiphosphate  (cytosol_0)
   Genes: CBN78295.1 or CBJ32938.1 or CBN75787.1

12. Mevalonate NADP plus oxidoreductase CoA acylating r0, EC 1.1.1.34
   2 NADPH + 2 H+ + HMG-CoA → 2 NADP + CoA + Mevalonic acid  (endoplasmic_Reticulum_0)
   Genes: CBJ26211.1 or CBJ27340.1 or CBN76037.1 or CBN75131.1 or CBN78172.1

13. ATP:(R)-5-phosphomevalonate phosphotransferase, EC 2.7.4.2
   ATP + H+ + 5-phosphomevalonate ⇌ ADP + 5-diphosphomevalonate  (peroxisome_0)
   Genes: CBJ30062.1

14. ATP R 5 diphosphomevalonate carboxy lyase adding ATP isopentenyl diphosphate forming x0, EC 4.1.1.33
   ATP + 5-diphosphomevalonate → ADP + Phosphate + CO2 + Isopentenyldiphosphate  (peroxisome_0)
   Genes: CBJ49074.1

15. CTP: 2-C-Methyl-D-erythritol 4-phosphate cytidylyltransferase, EC 2.7.7.60
   CTP + 2-C-methyl-D-erythritol4-phosphate ⇌ PPi + 4--cytidine5-diphospho-2-C-methyl-D-erythritol  (stroma_0)
   Genes: unknown gene

16. ATP 4 Cytidine 5 diphospho 2 C methyl D erythritol 2 phosphotransferase d0, EC 2.7.1.148
   ATP + 4--cytidine5-diphospho-2-C-methyl-D-erythritol → ADP + H+ + 2-phospho-4--cytidine5-diphospho-2-C-methyl-D-erythritol  (stroma_0)
   Genes: CBJ31939.1 or CBJ27522.1

17. 2 Phospho 4 cytidine 5 diphospho 2 C methyl D erythritol CMP lyase cyclizing d0, EC 4.6.1.12
   2-phospho-4--cytidine5-diphospho-2-C-methyl-D-erythritol → CMP + 2-C-methyl-D-erythritol2-4-cyclodiphosphate  (stroma_0)
   Genes: CBJ31080.1

18. 1-Deoxy-D-xylulose-5-phosphate isomeroreductase, EC 1.1.1.267
   NADP + 2-C-methyl-D-erythritol4-phosphate ⇌ NADPH + H+ + 1-deoxy-D-xylulose5-phosphate  (stroma_0)
   Genes: CBJ28208.1 or CBJ29720.1 or CBN77184.1

19. isopentenyl-diphosphate:NAD(P)+ oxidoreductase, EC 1.17.1.2
   NADPH + H+ + 1-Hydroxy-2-methyl-2-butenyl 4-diphosphate → H2O + NADP + Isopentenyldiphosphate  (stroma_0)
   Genes: CBN79017.1

20. Isopentenyl-diphosphate delta3-delta2-isomerase, EC 5.3.3.2
   Isopentenyldiphosphate ⇌ DMAPP  (stroma_0)
   Genes: CBN79702.1 or CBJ48968.1

21. trans trans Farnesyl diphosphate isopentenyl diphosphate farnesyltranstransferase d0, EC 2.5.1.29
   Isopentenyldiphosphate + Farnesyldiphosphate → PPi + H+ + Geranylgeranyl diphosphate  (stroma_0)
   Genes: (CBJ32173.1 or CBJ30993.1) or (CBN74415.1 or CBJ28364.1) or CBJ32173.1

22. dimethyallyl diphosphate:NADP+ oxidoreductase, EC 1.17.1.2
   NADPH + H+ + 1-Hydroxy-2-methyl-2-butenyl 4-diphosphate → H2O + NADP + DMAPP  (stroma_0)
   Genes: CBN79017.1

23. 1-hydroxy-2-methyl-2-(E)-butenyl 4-diphosphate reductase (dmpp), EC 1.17.1.2
   NADH + H+ + 1-Hydroxy-2-methyl-2-butenyl 4-diphosphate → H2O + NAD + DMAPP  (stroma_0)
   Genes: CBN79017.1

24. isopentenyl diphosphate NAD plus oxidoreductase d0, EC 1.17.1.2
   NADH + H+ + 1-Hydroxy-2-methyl-2-butenyl 4-diphosphate → H2O + NAD + Isopentenyldiphosphate  (stroma_0)
   Genes: CBN79017.1

Genes: CBJ49074.1, CBJ48968.1, CBN79702.1, CBN74415.1, CBN78295.1, CBN75787.1, CBJ32938.1, CBJ28364.1, CBJ32173.1, CBJ30993.1, CBJ27340.1, CBJ26211.1, CBN78172.1, CBN75131.1, CBN76037.1, CBJ28319.1, CBJ31763.1, CBJ30062.1, CBJ31939.1, CBJ27522.1, CBJ31080.1, CBJ28208.1, CBJ29720.1, CBN77184.1, CBN79017.1

Subsystem: Terpenoid backbone biosynthesis